Phosphatidylethanolamine Biosynthesis PE(20:3(5Z,8Z,11Z)/18:3(6Z,9Z,12Z)) (PW168610)

Organism: Rattus norvegicus
Category: Metabolic
Propagated by homology from PW016371

Reactions among these elements:
1. Ethanolamine + Adenosine triphosphate => O-Phosphoethanolamine + Adenosine diphosphate + Hydrogen Ion; catalyst: Choline/ethanolamine kinase (Chka)
2. CDP-ethanolamine + DG(20:3(5Z,8Z,11Z)/18:3(6Z,9Z,12Z)/0:0) => Cytidine monophosphate + PE(20:3(5Z,8Z,11Z)/18:3(6Z,9Z,12Z)); catalyst: Choline/ethanolaminephosphotransferase
3. PC(20:3(5Z,8Z,11Z)/18:3(6Z,9Z,12Z)) + L-Serine => Choline + PS(20:3(5Z,8Z,11Z)/18:3(6Z,9Z,12Z)); catalyst: Phosphatidylserine synthase
4. PS(20:3(5Z,8Z,11Z)/18:3(6Z,9Z,12Z)) => PE(20:3(5Z,8Z,11Z)/18:3(6Z,9Z,12Z)) + Carbon dioxide; catalyst: Phosphatidylserine decarboxylase

Proteins:
Choline/ethanolamine kinase; Choline-phosphate cytidylyltransferase B; PhosphatidylSerine SYnthase; Choline/EthanolaminePhosphoTransferase

Genes in the diagram:
Etnk2, Pcyt1b, Ptdss1, Pisd, Selenoi

Metabolites:
Adenosine diphosphate; Adenosine triphosphate; Carbon dioxide; CDP-ethanolamine; Choline; Cytidine monophosphate; Cytidine triphosphate; DG(20:3(5Z,8Z,11Z)/18:3(6Z,9Z,12Z)/0:0); Ethanolamine; Hydrogen Ion; L-Serine; O-Phosphoethanolamine; PC(20:3(5Z,8Z,11Z)/18:3(6Z,9Z,12Z)); PE(20:3(5Z,8Z,11Z)/18:3(6Z,9Z,12Z)); Phosphatidylcholine; PS(20:3(5Z,8Z,11Z)/18:3(6Z,9Z,12Z)); Pyrophosphate

Description:
Phosphatidylethanolamines (PE) are a class of phospholipids that incorporate a phosphoric acid headgroup into a diacylglycerol backbone. They are the second most abundant phospholipid in eukaryotic cell membranes, and contrary to phosphatidylcholine, it is concentrated with phosphatidylserine in the cell membrane's inner leaflet. In Homo sapiens, there exist two phosphatidylethanolamine biosynthesis pathways. In the visualization, all enzymes that are dark green in colour are membrane-localized. The first pathway synthesizes phosphatidylethanolamine from ethanolamine via the Kennedy pathway. First, the cytosol-localized enzyme choline/ethanolamine kinase catalyzes the conversion of choline into phosphocholine. Second, choline-phosphate cytidylyltransferase, localized to the endoplasmic reticulum membrane, catalyzes the conversion of phosphocholine to CDP-choline. Last, choline/ethanolaminephosphotransferase catalyzes phosphatidylcholine biosynthesis from CDP-choline. It requires either magnesium or manganese ions as cofactors. Phosphatidylethanolamine is also synthesized from phosphatidylserine at the mitochondrial inner membrane by phosphatidylserine decarboxylase. Phosphatidylserine, itself, is synthesized using a base-exchange reaction with phosphatidylcholine. This reaction is catalyzed by phosphatidylserine synthase which is located in the endoplasmic reticulum membrane.